One subsystem of Path2Models BMID000000141542, a genome-scale metabolic model of Brucella suis (strain ATCC 23445 / NCTC 10510): 5 reactions and 9 genes.
The model assigns no subsystems; reactions are grouped by the KEGG pathway of their KEGG reaction, so a group may be only a fragment of its pathway. Arrows are two-way because the pipeline did not curate directions.

reaction | equation | compartment | EC | gene rule | PMID
R03898 | H2O + citraconate(2-) ⇌ D-erythro-3-methylmalate(2-) | intracellular | 4.2.1.35 | BSUIS_A1746 or BSUIS_B0875 | -
(2R,3S)-3-methylmalate:NAD+ oxidoreductase | NADH(2-) + CO(2) + 2-oxobutanoate ⇌ D-erythro-3-methylmalate(2-) + NAD(+) | intracellular | 1.1.1.85, 1.1.1.n5 | BSUIS_B0882 | -
(R)-2-Methylmalate hydro-lyase | H2O + citraconate(2-) ⇌ D-citramalate(2-) | intracellular | 4.2.1.35 | BSUIS_A1746 or BSUIS_B0875 | -
pyruvate:pyruvate acetaldehydetransferase (decarboxylating) | H(+) + 2 pyruvate ⇌ CO(2) + 2-acetyllactate | intracellular | 2.2.1.6, 4.1.3.18 | BSUIS_A1439 or BSUIS_A1440 or MetaCyc_GJIC_1427_MONOMER or MetaCyc_GJIC_1428_MONOMER | -
Itaconate:CoA ligase (ADP-forming) | CoA + itaconate(2-) + ATP ⇌ itaconyl-CoA(5-) + ADP + phosphate | intracellular | 6.2.1.5 | BSUIS_A1765 or BSUIS_A1766 | -

Genes: BSUIS_A1746, BSUIS_B0875, BSUIS_B0882, BSUIS_A1439, BSUIS_A1440, MetaCyc_GJIC_1427_MONOMER, MetaCyc_GJIC_1428_MONOMER, BSUIS_A1765, BSUIS_A1766

Subsystem: C5-Branched dibasic acid metabolism